Arginine and proline metabolism in Streptococcus agalactiae LMG 15094
Subsystem of AGORA2 Streptococcus agalactiae LMG 15094, a genome-scale metabolic model of Streptococcus agalactiae LMG 15094, version 2.01. It holds 19 reactions and 25 genes.

reaction | equation | compartment | EC | gene rule | PMID
1-Pyrroline-4-hydroxy-2-carboxylate aminohydrolase (decyclizing) | 1-Pyrroline-4-hydroxy-2-carboxylate + H2O + H+ ⇌ 2,5-Dioxopentanoate + Ammonium | cytosol | 3.5.4.22 | SAG0090_RS113660 | -
5-deoxyadenosine nuclosidase | 5-Deoxyadenosine + H2O → 5-deoxyribose + Adenine | cytosol | - | - | -
Adenosylmethionine Decarboxylase | S-Adenosyl-L-methionine + H+ → S-Adenosylmethioninamine + CO2 | cytosol | 4.1.1.50 | - | -
L-Arginine:glycine amidinotransferase | 4-Aminobutanoate + L-arginine ⇌ 4-Guanidinobutanoate + Ornithine | cytosol | - | SAG0090_RS116470 or SAG0090_RS117705 or fsa | -
ornithine transaminase | 2-Oxoglutarate + Ornithine → L-Glutamate 5-semialdehyde + L-glutamate | cytosol | 2.6.1.13 | - | -
Glutamate-5-semialdehyde dehydrogenase, reversible | L-Glutamate 5-phosphate + H+ + NADPH ⇌ L-Glutamate 5-semialdehyde + NADP+ + phosphate | cytosol | 1.2.1.41 | 1154823.3.745.peg | -
glutamate 5-kinase | ATP + L-glutamate → ADP + L-Glutamate 5-phosphate | cytosol | 2.7.2.11 | 1154823.3.746.peg | -
Arginine deiminase | L-arginine + H2O → L-citrulline + Ammonium | cytosol | 3.5.3.6 | (SAG0090_RS119435 or arcA) or (SAG0090_RS119435 or arcA) | -
Carbamate kinase | ATP + CO2 + Ammonium ⇌ ADP + Carbamoyl phosphate + 2 H+ | cytosol | 2.7.2.2 | WP_000237850.1 or WP_001074356.1 or SAG0090_RS119140 or SAG0090_RS119450 | -
N-acetylornithine carbamoyltransferase | N(2)-acetyl-L-ornithine + Carbamoyl phosphate → N-Acetyl-L-citrulline + phosphate | cytosol | 2.1.3.9 | SAG0090_RS116215 or WP_001203826.1 or WP_000141859.1 | -
Creatinine iminohydrolase | creatinine + H2O + H+ ⇌ N-Methylhydantoin + Ammonium | cytosol | - | SAG0090_RS113650 | -
L-Erythro-4-Hydroxyglutamate:2-Oxoglutarate Aminotransferase | 2-Oxoglutarate + erythro-4-hydroxy-L-glutamate(1-) → 4-hydroxy-2-oxoglutarate(2-) + L-glutamate | cytosol | 2.6.1.1 | SAG0090_RS118565 or WP_000221828.1 | -
2-dehydro-3-deoxy-phosphogluconate aldolase | 4-hydroxy-2-oxoglutarate(2-) ⇌ glyoxylate + Pyruvate | cytosol | 4.1.2.14 | ((SAG0090_RS117930 or SAG0090_RS114375) and (SAG0090_RS114375 or SAG0090_RS117930)) or (SAG0090_RS114375 or SAG0090_RS117930) | -
gamma-glutamyl-gamma aminobutyric acid dehydrogenase | gamma-glutamyl-gamma-butyraldehyde + H2O + NADP+ ⇌ gamma-glutamyl-gamma aminobutyric acid + 2 H+ + NADPH | cytosol | 1.2.1.- | SAG0090_RS115150 or WP_000542446.1 | -
Gamma-glutamyl-gamma aminobutyric acid dehydrogenase, NAD | gamma-glutamyl-gamma-butyraldehyde + H2O + NAD+ ⇌ gamma-glutamyl-gamma aminobutyric acid + 2 H+ + NADH | cytosol | 1.2.1.- | SAG0090_RS115150 or WP_000542446.1 | -
methylthioadenosine nucleosidase | 5-Methylthioadenosine + H2O → 5-Methylthio-D-ribose + Adenine | cytosol | 3.2.2.16 | SAG0090_RS117135 and SAG0090_RS117135 | -
L-ProlineNADP+ 5-oxidoreductase | NADP+ + L-proline ⇌ 1-Pyrroline-5-carboxylate + 2 H+ + NADPH | cytosol | 1.5.1.2 | WP_001869147.1 or SAG0090_RS117560 | -
L-ProlineNAD+ 5-Oxidoreductase | NAD+ + L-proline → 1-Pyrroline-5-carboxylate + 2 H+ + NADH | cytosol | 1.5.1.2, 1.5.99.8 | WP_001869147.1 or SAG0090_RS117560 | -
Succinylarginine dihydrolase | 2 H2O + 2 H+ + N2-Succinyl-L-arginine → CO2 + 2 Ammonium + N2-Succinyl-L-ornithine | cytosol | 2.6.1.69 | arcA or SAG0090_RS119435 | -